Cardiolipin Biosynthesis CL(i-12:0/24:0/i-24:0/i-24:0) (SMP0345254)

Organism: Mus musculus
Category: Metabolite Pathway / Metabolic

Description
Cardiolipin (CL) is an important component of the inner mitochondrial membrane where it constitutes about 20% of the total lipid composition. It is essential for the optimal function of numerous enzymes that are involved in mitochondrial energy metabolism (Wikipedia). Cardiolipin biosynthesis occurs mainly in the mitochondria, but there also exists an alternative synthesis route for CDP-diacylglycerol that takes place in the endoplasmic reticulum. This second route may supplement this pathway. All membrane-localized enzymes are coloured dark green in the image. First, dihydroxyacetone phosphate (or glycerone phosphate) from glycolysis is used by the cytosolic enzyme glycerol-3-phosphate dehydrogenase [NAD(+)] to synthesize sn-glycerol 3-phosphate. Second, the mitochondrial outer membrane enzyme glycerol-3-phosphate acyltransferase esterifies an acyl-group to the sn-1 position of sn-glycerol 3-phosphate to form 1-acyl-sn-glycerol 3-phosphate (lysophosphatidic acid or LPA). Third, the enzyme 1-acyl-sn-glycerol-3-phosphate acyltransferase converts LPA into phosphatidic acid (PA or 1,2-diacyl-sn-glycerol 3-phosphate) by esterifying an acyl-group to the sn-2 position of the glycerol backbone. PA is then transferred to the inner mitochondrial membrane to continue cardiolipin synthesis. Fourth, magnesium-dependent phosphatidate cytidylyltransferase catalyzes the conversion of PA into CDP-diacylglycerol. Fifth, CDP-diacylglycerol--glycerol-3-phosphate 3-phosphatidyltransferase synthesizes phosphatidylglycerophosphate (PGP). Sixth, phosphatidylglycerophosphatase and protein-tyrosine phosphatase dephosphorylates PGP to form phosphatidylglycerol (PG). Last, cardiolipin synthase catalyzes the synthesis of cardiolipin by transferring a phosphatidyl group from a second CDP-diacylglycerol to PG. It requires a divalent metal cation cofactor.

References
PMID 3027100, PMID 3755721, PMID 3015943, PMID 1721057, PMID 16682971, PMID 16141072